A KEGG organism pathway
Organism: Francisella tularensis subsp. tularensis FSC198 (Prokaryotes > Bacteria > other Gammaproteobacteria > Francisella)
Genes are placed on KEGG's reference pathway by orthology. The organism may not use every step.

## Reaction sequence 1
1) ADP => dADP. dADP + Thioredoxin disulfide + H2O <=> Thioredoxin + ADP (R02017, EC 1.17.4.1). Catalysed by ribonucleoside-diphosphate reductase alpha chain: nrdA (FTF0534c); ribonucleoside-diphosphate reductase beta chain: grxC (FTF0532c).
2) dADP <=> dATP. ATP + dADP <=> ADP + dATP (R01137, EC 2.7.4.6). Catalysed by nucleoside-diphosphate kinase: ndk (FTF0373c).
3) New starting compound: GDP => dGDP. dGDP + Thioredoxin disulfide + H2O <=> GDP + Thioredoxin (R02019, EC 1.17.4.1). Catalysed by ribonucleoside-diphosphate reductase alpha chain: nrdA; ribonucleoside-diphosphate reductase beta chain: grxC.
4) dGDP <=> dGTP. ATP + dGDP <=> ADP + dGTP (R01857, EC 2.7.4.6). Catalysed by nucleoside-diphosphate kinase: ndk.
5) New starting compound: CDP => dCDP. dCDP + Thioredoxin disulfide + H2O <=> Thioredoxin + CDP (R02024, EC 1.17.4.1). Catalysed by ribonucleoside-diphosphate reductase alpha chain: nrdA; ribonucleoside-diphosphate reductase beta chain: grxC.
6) dCDP <=> dCTP. ATP + dCDP <=> ADP + dCTP (R02326, EC 2.7.4.6). Catalysed by nucleoside-diphosphate kinase: ndk.
7) New starting compound: UDP <=> dUDP. dUDP + Thioredoxin disulfide + H2O <=> Thioredoxin + UDP (R02018, EC 1.17.4.1). Catalysed by ribonucleoside-diphosphate reductase alpha chain: nrdA; ribonucleoside-diphosphate reductase beta chain: grxC.
8) dUDP <=> dUTP. ATP + dUDP <=> ADP + dUTP (R02331, EC 2.7.4.6). Catalysed by nucleoside-diphosphate kinase: ndk.

## Reaction sequence 2
1) UDP <=> dUDP. Reaction R02018 (nrdA, grxC), as in step 7 of reaction sequence 1.
2) dUDP <=> dUTP. Reaction R02331 (ndk), as in step 8 of reaction sequence 1.
3) dUTP => dUMP. dUTP + H2O <=> dUMP + Diphosphate (R02100, EC 3.6.1.23). Catalysed by dUTP diphosphatase: dut (FTF0319).
4) dUMP => dTMP. dUMP + 5,10-Methylenetetrahydrofolate <=> Dihydrofolate + dTMP (R02101, EC 2.1.1.45). Catalysed by thymidylate synthase: thyA (FTF1229).
5) dTMP => dTDP. ATP + dTMP <=> ADP + dTDP (R02094, EC 2.7.4.9). Catalysed by dTMP kinase: nupC2 (FTF0117).
6) dTDP <=> dTTP. ATP + dTDP <=> ADP + dTTP (R02093, EC 2.7.4.6). Catalysed by nucleoside-diphosphate kinase: ndk.

## Reaction sequence 3
1) IMP => Xanthosine 5'-phosphate. IMP + NAD+ + H2O <=> Xanthosine 5'-phosphate + NADH + H+ (R01130, EC 1.1.1.205). Catalysed by IMP dehydrogenase: guaB (FTF1317c).
2) Xanthosine 5'-phosphate => GMP. ATP + Xanthosine 5'-phosphate + Ammonia <=> AMP + Diphosphate + GMP (R01230, EC 6.3.5.2). Catalysed by GMP synthase (glutamine-hydrolysing): guaA (FTF1019c). Alternatively: ATP + Xanthosine 5'-phosphate + L-Glutamine + H2O <=> AMP + Diphosphate + GMP + L-Glutamate (R01231, EC 6.3.5.2). Catalysed by GMP synthase (glutamine-hydrolysing): guaA.
3) GMP <=> GDP. ATP + GMP <=> ADP + GDP (R00332, EC 2.7.4.8). Catalysed by guanylate kinase: gmk (FTF1470c).
4) GDP <=> GTP. ATP + GDP <=> ADP + GTP (R00330, EC 2.7.4.6). Catalysed by nucleoside-diphosphate kinase: ndk.

## Reaction sequence 4
1) UMP <=> UDP. ATP + UMP <=> ADP + UDP (R00158, EC 2.7.4.22). Catalysed by uridylate kinase: pyrH (FTF0315).
2) UDP <=> UTP. ATP + UDP <=> ADP + UTP (R00156, EC 2.7.4.6). Catalysed by nucleoside-diphosphate kinase: ndk.
3) UTP => CTP. ATP + UTP + Ammonia <=> ADP + Orthophosphate + CTP (R00571, EC 6.3.4.2). Catalysed by CTP synthase: pyrG (FTF0374c). Alternatively: ATP + UTP + L-Glutamine + H2O <=> ADP + Orthophosphate + CTP + L-Glutamate (R00573, EC 6.3.4.2). Catalysed by CTP synthase: pyrG.
4) CTP <=> CDP. ATP + CDP <=> ADP + CTP (R00570, EC 2.7.4.6). Catalysed by nucleoside-diphosphate kinase: ndk.

## Reaction sequence 5
1) IMP => N6-(1,2-Dicarboxyethyl)-AMP. GTP + IMP + L-Aspartate <=> GDP + Orthophosphate + N6-(1,2-Dicarboxyethyl)-AMP (R01135, EC 6.3.4.4). Catalysed by adenylosuccinate synthase: purA (FTF0204).
2) N6-(1,2-Dicarboxyethyl)-AMP => AMP. N6-(1,2-Dicarboxyethyl)-AMP <=> Fumarate + AMP (R01083, EC 4.3.2.2). Catalysed by adenylosuccinate lyase: purB (FTF0015).
3) AMP <=> ADP. ATP + AMP <=> 2 ADP (R00127, EC 2.7.4.3). Catalysed by adenylate kinase: adk (FTF1161).
4) ADP <=> ATP. ATP + NDP <=> ADP + Nucleoside triphosphate (R00331, EC 2.7.4.6). Catalysed by nucleoside-diphosphate kinase: ndk.

## Further reactions
* Adenosine => Inosine. Adenosine + H2O <=> Inosine + Ammonia (R01560, EC 3.5.4.4). Catalysed by purine-nucleoside/S-methyl-5'-thioadenosine phosphorylase / adenosine deaminase: FTF0608.
* Inosine <=> Hypoxanthine. Inosine + Orthophosphate <=> Hypoxanthine + alpha-D-Ribose 1-phosphate (R01863, EC 2.4.2.1). Catalysed by purine-nucleoside phosphorylase: deoD (FTF0766); purine-nucleoside/S-methyl-5'-thioadenosine phosphorylase / adenosine deaminase: FTF0608.
* Guanosine <=> Guanine. Guanosine + Orthophosphate <=> Guanine + alpha-D-Ribose 1-phosphate (R02147, EC 2.4.2.1). Catalysed by purine-nucleoside phosphorylase: deoD; purine-nucleoside/S-methyl-5'-thioadenosine phosphorylase / adenosine deaminase: FTF0608.
* Adenine <=> AMP. AMP + Diphosphate <=> Adenine + 5-Phospho-alpha-D-ribose 1-diphosphate (R00190, EC 2.4.2.7). Catalysed by adenine phosphoribosyltransferase: apt (FTF0078).
* Adenine => Hypoxanthine. Adenine + H2O <=> Hypoxanthine + Ammonia (R01244, EC 3.5.4.2). Catalysed by adenine deaminase: add1 (FTF0939c).
* Hypoxanthine => IMP. IMP + Diphosphate <=> Hypoxanthine + 5-Phospho-alpha-D-ribose 1-diphosphate (R01132, EC 2.4.2.8). Catalysed by hypoxanthine phosphoribosyltransferase: hpt (FTF0205).
* dGTP => Deoxyguanosine. dGTP + H2O <=> Deoxyguanosine + Triphosphate (R01856, EC 3.1.5.1). Catalysed by dGTPase: dgt (FTF0720c).
* Deoxyguanosine <=> Guanine. Deoxyguanosine + Orthophosphate <=> Guanine + 2-Deoxy-D-ribose 1-phosphate (R01969, EC 2.4.2.1). Catalysed by purine-nucleoside phosphorylase: deoD.
* Guanine => GMP. GMP + Diphosphate <=> Guanine + 5-Phospho-alpha-D-ribose 1-diphosphate (R01229, EC 2.4.2.8). Catalysed by hypoxanthine phosphoribosyltransferase: hpt.
* dGMP <=> dGDP. ATP + dGMP <=> ADP + dGDP (R02090, EC 2.7.4.8). Catalysed by guanylate kinase: gmk.
* Uracil => UMP. UMP + Diphosphate <=> Uracil + 5-Phospho-alpha-D-ribose 1-diphosphate (R00966, EC 2.4.2.9). Catalysed by uracil phosphoribosyltransferase: upp (FTF0716).
* Uridine => UMP. ATP + Uridine <=> ADP + UMP (R00964, EC 2.7.1.48). Catalysed by uridine kinase: udk (FTF0702).
* Uridine => UMP. GTP + Uridine <=> GDP + UMP (R00968, EC 2.7.1.48). Catalysed by uridine kinase: udk.
* Uridine <=> Uracil. Uridine + Orthophosphate <=> Uracil + alpha-D-Ribose 1-phosphate (R01876, EC 2.4.2.3). Catalysed by uridine phosphorylase: udp (FTF1326).
* Cytidine => CMP. ATP + Cytidine <=> ADP + CMP (R00513, EC 2.7.1.48). Catalysed by uridine kinase: udk.
* CMP <=> CDP. ATP + CMP <=> ADP + CDP (R00512, EC 2.7.4.25). Catalysed by CMP/dCMP kinase: cmk (FTF0559c).
* Cytidine => CMP. GTP + Cytidine <=> GDP + CMP (R00517, EC 2.7.1.48). Catalysed by uridine kinase: udk.
* Cytidine => Uridine. Cytidine + H2O <=> Uridine + Ammonia (R01878, EC 3.5.4.5). Catalysed by cytidine deaminase: cdd (FTF1327).
* dUMP => dUDP. ATP + dUMP <=> ADP + dUDP (R02098, EC 2.7.4.9). Catalysed by dTMP kinase: nupC2.
* Deoxyuridine => dUMP. ATP + Deoxyuridine <=> ADP + dUMP (R02099, EC 2.7.1.21). Catalysed by thymidine kinase: tdk (FTF0621).
* dCMP <=> dCDP. ATP + dCMP <=> ADP + dCDP (R01665, EC 2.7.4.25). Catalysed by CMP/dCMP kinase: cmk.
* Deoxycytidine => Deoxyuridine. Deoxycytidine + H2O <=> Deoxyuridine + Ammonia (R02485, EC 3.5.4.5). Catalysed by cytidine deaminase: cdd.
* dCTP => dUTP. dCTP + H2O <=> dUTP + Ammonia (R02325, EC 3.5.4.13). Catalysed by dCTP deaminase: dcd (FTF0993c).
* Thymidine => dTMP. ATP + Thymidine <=> ADP + dTMP (R01567, EC 2.7.1.21). Catalysed by thymidine kinase: tdk.
* Adenosine <=> Adenine. Adenosine + Orthophosphate <=> Adenine + alpha-D-Ribose 1-phosphate (R01561, EC 2.4.2.1). Catalysed by purine-nucleoside phosphorylase: deoD; purine-nucleoside/S-methyl-5'-thioadenosine phosphorylase / adenosine deaminase: FTF0608.
* Xanthine => Xanthosine 5'-phosphate. Xanthosine 5'-phosphate + Diphosphate <=> Xanthine + 5-Phospho-alpha-D-ribose 1-diphosphate (R02142, EC 2.4.2.8). Catalysed by hypoxanthine phosphoribosyltransferase: hpt.
* Xanthosine <=> Xanthine. Xanthosine + Orthophosphate <=> Xanthine + alpha-D-Ribose 1-phosphate (R02297, EC 2.4.2.1). Catalysed by purine-nucleoside phosphorylase: deoD.
* XTP => Xanthosine 5'-phosphate. XTP + H2O <=> Xanthosine 5'-phosphate + Diphosphate (R02720, EC 3.6.1.66). Catalysed by XTP/dITP diphosphohydrolase: FTF1560.
* dIDP <=> dITP. ATP + dIDP <=> ADP + dITP (R03530, EC 2.7.4.6). Catalysed by nucleoside-diphosphate kinase: ndk.
* dITP => 2'-Deoxyinosine 5'-phosphate. dITP + H2O <=> 2'-Deoxyinosine 5'-phosphate + Diphosphate (R03531, EC 3.6.1.66). Catalysed by XTP/dITP diphosphohydrolase: FTF1560.
* Deoxyinosine <=> Hypoxanthine. Deoxyinosine + Orthophosphate <=> Hypoxanthine + 2-Deoxy-D-ribose 1-phosphate (R02748, EC 2.4.2.1). Catalysed by purine-nucleoside phosphorylase: deoD.
* IDP <=> ITP. ATP + IDP <=> ADP + ITP (R00722, EC 2.7.4.6). Catalysed by nucleoside-diphosphate kinase: ndk.
* dAMP <=> dADP. ATP + dAMP <=> ADP + dADP (R01547, EC 2.7.4.3). Catalysed by adenylate kinase: adk.
* Deoxyadenosine <=> Adenine. Deoxyadenosine + Orthophosphate <=> Adenine + 2-Deoxy-D-ribose 1-phosphate (R02557, EC 2.4.2.1). Catalysed by purine-nucleoside phosphorylase: deoD.

The pathway described above: Nucleotide metabolism - Francisella tularensis subsp. tularensis FSC198
KEGG pathway ftf01232
Class: Pathway map

## Modules complete in this genome
* Adenine ribonucleotide biosynthesis, IMP => ADP,ATP (M00049)
* Guanine ribonucleotide biosynthesis, IMP => GDP,GTP (M00050)
* Pyrimidine ribonucleotide biosynthesis, UMP => UDP/UTP,CDP/CTP (M00052)
* Deoxyribonucleotide biosynthesis, ADP/GDP/CDP/UDP => dATP/dGTP/dCTP/dUTP (M00053)
* Pyrimidine deoxyribonucleotide biosynthesis, UDP => dTTP (M00938)
